One subsystem of SRR9275136.asm1 (Gibbons-Lab/2021_microbiome_course_data), a genome-scale metabolic model of an organism or community that the file does not name: 7 reactions and 11 genes.
The model file names no subsystems; reactions are grouped by the subsystem or pathway that their identifiers have in BiGG, VMH, KEGG or MetaCyc, so a group may be only a fragment of its pathway.

reaction | equation | compartment | EC | gene rule | PMID
Alanine racemase | L-Alanine <=> D-Alanine | cytosol | 5.1.1.1 | k141_41_81 or k141_47_260 | -
L-alanine transaminase | 2-Oxoglutarate + L-Alanine <=> L-Glutamate + Pyruvate | cytosol | 2.6.1.2 | k141_43_34 or k141_47_701 | -
Aspartate transaminase | 2-Oxoglutarate + L-Aspartate <=> L-Glutamate + Oxaloacetate | cytosol | 2.6.1.1 | k141_43_34 or k141_46_208 or k141_46_257 or k141_47_701 | -
Aspartate racemase | D-Aspartate <=> L-Aspartate | cytosol | 5.1.1.13 | k141_36_116 | -
Asparagine synthase (glutamine-hydrolysing) | L-Aspartate + ATP + L-Glutamine + H2O => AMP + L-Asparagine + L-Glutamate + H+ + Diphosphate | cytosol | 6.3.5.4 | k141_36_106 or k141_47_601 | -
L-asparaginase | L-Asparagine + H2O => L-Aspartate + Ammonium | cytosol | 3.5.1.1, 3.5.1.38, 3.5.5.4 | k141_36_106 or k141_36_225 or k141_46_65 or k141_47_601 | -
Asparagine synthetase | L-Aspartate + ATP + Ammonium => AMP + L-Asparagine + H+ + Diphosphate | cytosol | 6.3.1.1, 6.3.5.4 | k141_36_106 | -

Genes: k141_41_81, k141_47_260, k141_43_34, k141_47_701, k141_36_106, k141_36_225, k141_46_65, k141_47_601, k141_36_116, k141_46_208, k141_46_257

Subsystem: Alanine and Aspartate Metabolism